One subsystem of Path2Models BMID000000142494, a genome-scale metabolic model of Neisseria meningitidis serogroup B (strain M01-240355): 4 reactions and 1 gene.
The model assigns no subsystems; reactions are grouped by the KEGG pathway of their KEGG reaction, so a group may be only a fragment of its pathway. Arrows are two-way because the pipeline did not curate directions.

- 1-alkyl-sn-glycero-3-phosphocholine + fatty acid anion <=> 2-acyl-1-alkyl-sn-glycero-3-phosphocholine + H2O in the intracellular. Plasmanylcholine 2-acylhydrolase (EC 3.1.1.4), encoded by NMBM01240355_0472. KEGG R07387.
- 1-alkyl-sn-glycero-3-phosphocholine + acyl-CoA <=> CoA + 2-acyl-1-alkyl-sn-glycero-3-phosphocholine in the intracellular. Acyl-CoA:1-alkyl-sn-glycero-3-phosphocholine O-acyltransferase (EC 2.3.1.23, 2.3.1.63), encoded by NMBM01240355_0472. KEGG R03438.
- 1-(alk-1-enyl)-sn-glycero-3-phosphoethanolamine + fatty acid anion <=> 1-(alk-1-enyl)-2-acyl-sn-glycero-3-phosphoethanolamine + H2O in the intracellular. Plasmenylethanolamine 2-acylhydrolase (EC 3.1.1.4), encoded by NMBM01240355_0472. KEGG R07379.
- CoA + 1-(alk-1-enyl)-2-acyl-sn-glycero-3-phosphoethanolamine <=> acyl-CoA + 1-(alk-1-enyl)-sn-glycero-3-phosphoethanolamine in the intracellular. Acyl-CoA:1-alkenylglycerophosphoethanolamine O-acyltransferase (EC 2.3.1.121), encoded by NMBM01240355_0472. KEGG R04413.

Subsystem: Ether lipid metabolism